A KEGG organism pathway
Organism: Salmonella enterica subsp. enterica serovar Gallinarum/pullorum RKS5078 (Prokaryotes > Bacteria > Enterobacteria > Salmonella)
Derived from the reference map by orthology, which does not show that the pathway is active here.

Reactions:
4-Maleylacetoacetate <=> 4-Fumarylacetoacetate (R03181, EC 5.2.1.2). Catalysed by maleylacetoacetate isomerase: SPUL_0713.
Phenylacetaldehyde => Phenylacetic acid. Phenylacetaldehyde + NAD+ + H2O <=> Phenylacetic acid + NADH + H+ (R02536, EC 1.2.1.39). Catalysed by phenylacetaldehyde dehydrogenase: SPUL_3133.

This pathway is Styrene degradation - Salmonella enterica subsp. enterica serovar Gallinarum/pullorum RKS5078.
KEGG pathway sel00643
Class: Metabolism > Xenobiotics biodegradation and metabolism
